phenylethylamine degradation I in an organism or community that the file does not name
Subsystem of Faecimonas_sp017886705_corn_gapFilled_adapted (ParkinsonLab/Chicken_microbiome), a genome-scale metabolic model of an organism or community that the file does not name. It holds 19 reactions and 2 genes.

1. Tryptamine:oxygen oxidoreductase(deaminating)(flavin-containing) (rxn01564_c0), EC 1.4.3.21, 1.4.3.4, 1.4.3.9
   H2O + O2 + Tryptamine -> NH3 + H2O2 + Indoleacetaldehyde  (cytosol)
   Genes: k141_192_21867_20788
   KEGG R02173; MetaNetX MNXR104952

2. Tyramine:oxygen oxidoreductase(deaminating)(flavin-containing) (rxn01715_c0), EC 1.4.3.21, 1.4.3.4, 1.4.3.9
   H2O + O2 + Tyramine -> NH3 + H2O2 + 4-Hydroxyphenylacetaldehyde  (cytosol)
   Genes: k141_192_21867_20788
   KEGG R02382; MetaNetX MNXR104996

3. Aminoacetone:oxygen oxidoreductase(deaminating)(flavin-containing) (rxn01833_c0), EC 1.4.3.21, 1.4.3.4, 1.4.3.9
   H2O + O2 + Aminoacetone -> NH3 + 2-Oxopropanal + H2O2  (cytosol)
   Genes: k141_192_21867_20788
   KEGG R02529; MetaNetX MNXR95149

4. 4-[(1R)-2-Amino-1-hydroxyethyl]-1,2-benzenediol:oxygen oxidoreductase(deaminating)(flavin-containing) (rxn01836_c0), EC 1.4.3.21, 1.4.3.4, 1.4.3.9
   H2O + O2 + Arterenol -> NH3 + H2O2 + 3,4-Dihydroxymandelaldehyde  (cytosol)
   Genes: k141_192_21867_20788
   KEGG R02532; MetaNetX MNXR94988

5. Phenethylamine:oxygen oxidoreductase (deaminating) (rxn01903_c0), EC 1.4.3.21, 1.4.3.4, 1.4.3.9
   H2O + O2 + Phenethylamine -> NH3 + H2O2 + alpha-Tolualdehyde  (cytosol)
   Genes: k141_192_21867_20788
   KEGG R02613; MetaNetX MNXR102461

6. Phenylacetaldehyde:NAD+ oxidoreductase (rxn01840_c0), EC 1.2.1.5
   H2O + NAD + alpha-Tolualdehyde <-> H+ + NADH + PACT  (cytosol)
   Genes: k141_131_7988_9412
   KEGG R02536; MetaNetX MNXR95743

7. 5-Hydroxytryptamine:oxygen oxidoreductase(deaminating)(flavin-containing) (rxn02081_c0), EC 1.4.3.21, 1.4.3.4, 1.4.3.9
   H2O + O2 + Serotonin -> NH3 + H2O2 + 5-Hydroxyindoleacetaldehyde  (cytosol)
   Genes: k141_192_21867_20788
   KEGG R02908; MetaNetX MNXR95082

8. 4-[(1R)-1-Hydroxy-2-(methylamino)ethyl]-1,2-benzenediol:oxygen oxidoreductase(deaminating)(flavin-containing) (rxn02087_c0), EC 1.4.3.21, 1.4.3.4, 1.4.3.9
   H2O + O2 + L-Adrenaline -> H2O2 + 3,4-Dihydroxymandelaldehyde + Methanamine  (cytosol)
   Genes: k141_192_21867_20788
   KEGG R02919; MetaNetX MNXR107825

9. N-Acetylputrescine:oxygen oxidoreductase(deaminating)(flavin-containing) (rxn02826_c0), EC 1.4.3.21, 1.4.3.4, 1.4.3.9
   H2O + O2 + N-Acetylputrescine -> NH3 + H2O2 + N4-Acetylaminobutanal  (cytosol)
   Genes: k141_192_21867_20788
   KEGG R04025; MetaNetX MNXR95900

10. 4-(2-Aminoethyl)-1,2-benzenediol:oxygen oxidoreductase(deaminating)(flavin-containing) (rxn02993_c0), EC 1.4.3.21, 1.4.3.4, 1.4.3.9
   H2O + O2 + Dopamine -> NH3 + H2O2 + Protocatechuatealdehyde  (cytosol)
   Genes: k141_192_21867_20788
   KEGG R04300; MetaNetX MNXR94989

11. N-Methylhistamine:oxygen oxidoreductase (deaminating) (copper-containing) (rxn03195_c0), EC 1.4.3.21, 1.4.3.4, 1.4.3.9
   H2O + O2 + 3-Methylhistamine -> NH3 + H2O2 + Methylimidazoleacetaldehyde  (cytosol)
   Genes: k141_192_21867_20788
   KEGG R04674; MetaNetX MNXR109037

12. 3-Methoxytyramine:oxygen oxidoreductase (deaminating) (copper-containing) (rxn03342_c0), EC 1.4.3.21, 1.4.3.4, 1.4.3.9
   H2O + O2 + 3-Methoxytyramine -> NH3 + H2O2 + 3-Methoxy-4-hydroxyphenylacetaldehyde  (cytosol)
   Genes: k141_192_21867_20788
   KEGG R04890; MetaNetX MNXR94931

13. L-Normetanephrine:oxygen oxidoreductase (deaminating) (copper-containing) (rxn03345_c0), EC 1.4.3.21, 1.4.3.4, 1.4.3.9
   H2O + O2 + L-Normetanephrine -> NH3 + H2O2 + 3-Methoxy-4-hydroxyphenylglycolaldehyde  (cytosol)
   Genes: k141_192_21867_20788
   KEGG R04893; MetaNetX MNXR109198

14. L-Metanephrine:oxygen oxidoreductase (deaminating) (flavin-containing) (rxn03346_c0), EC 1.4.3.21, 1.4.3.4, 1.4.3.9
   H2O + O2 + L-Metanephrine -> H2O2 + Methanamine + 3-Methoxy-4-hydroxyphenylglycolaldehyde  (cytosol)
   Genes: k141_192_21867_20788
   KEGG R04894; MetaNetX MNXR109199

15. 3-Hydroxykynurenamine:oxygen oxidoreductase(deaminating)(flavin-containing) (rxn03358_c0), EC 1.4.3.21, 1.4.3.4, 1.4.3.9
   O2 + 3-Hydroxykynurenamine -> NH3 + H2O2 + Quinoline-4,8-diol  (cytosol)
   Genes: k141_192_21867_20788
   KEGG R04907; MetaNetX MNXR94907

16. 5-Hydroxykynurenamine:oxygen oxidoreductase(deaminating)(flavin-containing) (rxn03359_c0), EC 1.4.3.21, 1.4.3.4, 1.4.3.9
   O2 + 5-Hydroxykynurenamine -> NH3 + H2O2 + Quinoline-4,6-diol  (cytosol)
   Genes: k141_192_21867_20788

17. didemethylcitalopram:oxygen oxidoreductase(deaminating)(flavin-containing) (rxn11875_c0), EC 1.4.3.21, 1.4.3.4, 1.4.3.9
   H2O + O2 + Didemethylcitalopram -> NH3 + H2O2 + Citalopram aldehyde  (cytosol)
   Genes: k141_192_21867_20788
   KEGG R08348; MetaNetX MNXR97217

18. Citalopram:oxygen oxidoreductase(deaminating)(flavin-containing) (rxn12038_c0), EC 1.4.3.21, 1.4.3.4, 1.4.3.9
   H2O + O2 + Citalopram -> H2O2 + Citalopram aldehyde + (CH3)2NH  (cytosol)
   Genes: k141_192_21867_20788
   KEGG R08346; MetaNetX MNXR111897

19. Demethylcitalopram:oxygen oxidoreductase(deaminating)(flavin-containing) (rxn12039_c0), EC 1.4.3.21, 1.4.3.4, 1.4.3.9
   H2O + O2 + Demethylcitalopram -> H2O2 + Methanamine + Citalopram aldehyde  (cytosol)
   Genes: k141_192_21867_20788
   KEGG R08347; MetaNetX MNXR111898

Genes: k141_192_21867_20788, k141_131_7988_9412